blankName (saracardoso/Metabolic_Models): Transport reactions (part 9 of 20)
Organism: Homo sapiens
4034 reactions and 586 genes.

- (11Z,14Z)-eicosadienoic acid [extracellular] -> (11Z,14Z)-eicosadienoic acid [cytosol]. MAR00428, encoded by SLC27A6 or FABP3 or SLC27A1 or CD36 or SLC27A3 or FABP2 or FABP1 or FABP7 or FABP5 or SLC27A4 or FABP6 or FABP4 or FABP12 or FABP9.
- (11Z,14Z)-eicosadienoic acid [cytosol] + ATP [cytosol] + H2O [cytosol] -> (11Z,14Z)-eicosadienoic acid [extracellular] + ADP [cytosol] + H+ [cytosol] + Pi [cytosol]. MAR00431, encoded by ABCA1. Closed in the default model.
- (11Z,14Z,17Z)-eicosatrienoic acid [extracellular] -> (11Z,14Z,17Z)-eicosatrienoic acid [cytosol]. MAR00380, encoded by SLC27A6 or FABP3 or SLC27A1 or CD36 or SLC27A3 or FABP2 or FABP1 or FABP7 or FABP5 or SLC27A4 or FABP6 or FABP4 or FABP12 or FABP9.
- (11Z,14Z,17Z)-eicosatrienoic acid [cytosol] + ATP [cytosol] + H2O [cytosol] -> (11Z,14Z,17Z)-eicosatrienoic acid [extracellular] + ADP [cytosol] + H+ [cytosol] + Pi [cytosol]. MAR00383, encoded by ABCA1. Closed in the default model.
- (13Z)-eicosenoic acid [extracellular] -> (13Z)-eicosenoic acid [cytosol]. MAR00288, encoded by SLC27A6 or FABP3 or SLC27A1 or CD36 or SLC27A3 or FABP2 or FABP1 or FABP7 or FABP5 or SLC27A4 or FABP6 or FABP4 or FABP12 or FABP9.
- (13Z)-eicosenoic acid [cytosol] + ATP [cytosol] + H2O [cytosol] -> (13Z)-eicosenoic acid [extracellular] + ADP [cytosol] + H+ [cytosol] + Pi [cytosol]. MAR00291, encoded by ABCA1. Closed in the default model.
- (13Z)-octadecenoic acid [extracellular] -> (13Z)-octadecenoic acid [cytosol]. MAR00254, encoded by SLC27A6 or FABP3 or SLC27A1 or CD36 or SLC27A3 or FABP2 or FABP1 or FABP7 or FABP5 or SLC27A4 or FABP6 or FABP4 or FABP12 or FABP9. Closed in the default model.
- (13Z)-octadecenoic acid [cytosol] + ATP [cytosol] + H2O [cytosol] -> (13Z)-octadecenoic acid [extracellular] + ADP [cytosol] + H+ [cytosol] + Pi [cytosol]. MAR00257, encoded by ABCA1. Closed in the default model.
- (13Z,16Z)-docosadienoic acid [extracellular] -> (13Z,16Z)-docosadienoic acid [cytosol]. MAR00432, encoded by SLC27A6 or FABP3 or SLC27A1 or CD36 or SLC27A3 or FABP2 or FABP1 or FABP7 or FABP5 or SLC27A4 or FABP6 or FABP4 or FABP12 or FABP9.
- (13Z,16Z)-docosadienoic acid [cytosol] + ATP [cytosol] + H2O [cytosol] -> (13Z,16Z)-docosadienoic acid [extracellular] + ADP [cytosol] + H+ [cytosol] + Pi [cytosol]. MAR00435, encoded by ABCA1. Closed in the default model.
- (4Z,7Z,10Z,13Z,16Z)-DPA [extracellular] -> (4Z,7Z,10Z,13Z,16Z)-DPA [cytosol]. MAR00424, encoded by SLC27A6 or FABP3 or SLC27A1 or CD36 or SLC27A3 or FABP2 or FABP1 or FABP7 or FABP5 or SLC27A4 or FABP6 or FABP4 or FABP12 or FABP9. Closed in the default model.
- (4Z,7Z,10Z,13Z,16Z)-DPA [cytosol] + ATP [cytosol] + H2O [cytosol] -> (4Z,7Z,10Z,13Z,16Z)-DPA [extracellular] + ADP [cytosol] + H+ [cytosol] + Pi [cytosol]. MAR00427, encoded by ABCA1. Closed in the default model.
- (6Z,9Z)-octadecadienoic acid [extracellular] -> (6Z,9Z)-octadecadienoic acid [cytosol]. MAR00274, encoded by SLC27A6 or FABP3 or SLC27A1 or CD36 or SLC27A3 or FABP2 or FABP1 or FABP7 or FABP5 or SLC27A4 or FABP6 or FABP4 or FABP12 or FABP9. Closed in the default model.
- (6Z,9Z)-octadecadienoic acid [cytosol] + ATP [cytosol] + H2O [cytosol] -> (6Z,9Z)-octadecadienoic acid [extracellular] + ADP [cytosol] + H+ [cytosol] + Pi [cytosol]. MAR00277, encoded by ABCA1. Closed in the default model.
- (6Z,9Z,12Z,15Z,18Z)-TPA [extracellular] -> (6Z,9Z,12Z,15Z,18Z)-TPA [cytosol]. MAR00420, encoded by SLC27A6 or FABP3 or SLC27A1 or CD36 or SLC27A3 or FABP2 or FABP1 or FABP7 or FABP5 or SLC27A4 or FABP6 or FABP4 or FABP12 or FABP9.
- (6Z,9Z,12Z,15Z,18Z)-TPA [cytosol] + ATP [cytosol] + H2O [cytosol] -> (6Z,9Z,12Z,15Z,18Z)-TPA [extracellular] + ADP [cytosol] + H+ [cytosol] + Pi [cytosol]. MAR00423, encoded by ABCA1. Closed in the default model.
- (6Z,9Z,12Z,15Z,18Z,21Z)-THA [extracellular] -> (6Z,9Z,12Z,15Z,18Z,21Z)-THA [cytosol]. MAR00372, encoded by SLC27A6 or FABP3 or SLC27A1 or CD36 or SLC27A3 or FABP2 or FABP1 or FABP7 or FABP5 or SLC27A4 or FABP6 or FABP4 or FABP12 or FABP9.
- (6Z,9Z,12Z,15Z,18Z,21Z)-THA [cytosol] + ATP [cytosol] + H2O [cytosol] -> (6Z,9Z,12Z,15Z,18Z,21Z)-THA [extracellular] + ADP [cytosol] + H+ [cytosol] + Pi [cytosol]. MAR00375, encoded by ABCA1. Closed in the default model.
- (7Z)-octadecenoic acid [extracellular] -> (7Z)-octadecenoic acid [cytosol]. MAR00270, encoded by SLC27A6 or FABP3 or SLC27A1 or CD36 or SLC27A3 or FABP2 or FABP1 or FABP7 or FABP5 or SLC27A4 or FABP6 or FABP4 or FABP12 or FABP9. Closed in the default model.
- (7Z)-octadecenoic acid [cytosol] + ATP [cytosol] + H2O [cytosol] -> (7Z)-octadecenoic acid [extracellular] + ADP [cytosol] + H+ [cytosol] + Pi [cytosol]. MAR00273, encoded by ABCA1.
- (7Z)-tetradecenoic acid [extracellular] -> (7Z)-tetradecenoic acid [cytosol]. MAR00203, encoded by SLC27A6 or FABP3 or SLC27A1 or CD36 or SLC27A3 or FABP2 or FABP1 or FABP7 or FABP5 or SLC27A4 or FABP6 or FABP4 or FABP12 or FABP9.
- (7Z)-tetradecenoic acid [cytosol] + ATP [cytosol] + H2O [cytosol] -> (7Z)-tetradecenoic acid [extracellular] + ADP [cytosol] + H+ [cytosol] + Pi [cytosol]. MAR00207, encoded by ABCA1. Closed in the default model.
- (9E)-tetradecenoic acid [extracellular] -> (9E)-tetradecenoic acid [cytosol]. MAR00199, encoded by SLC27A6 or FABP3 or SLC27A1 or CD36 or SLC27A3 or FABP2 or FABP1 or FABP7 or FABP5 or SLC27A4 or FABP6 or FABP4 or FABP12 or FABP9. Closed in the default model.
- (9E)-tetradecenoic acid [cytosol] + ATP [cytosol] + H2O [cytosol] -> (9E)-tetradecenoic acid [extracellular] + ADP [cytosol] + H+ [cytosol] + Pi [cytosol]. MAR00202, encoded by ABCA1. Closed in the default model.
- (9Z,12Z,15Z,18Z)-TTA [extracellular] -> (9Z,12Z,15Z,18Z)-TTA [cytosol]. MAR00416, encoded by SLC27A6 or FABP3 or SLC27A1 or CD36 or SLC27A3 or FABP2 or FABP1 or FABP7 or FABP5 or SLC27A4 or FABP6 or FABP4 or FABP12 or FABP9.
- (9Z,12Z,15Z,18Z)-TTA [cytosol] + ATP [cytosol] + H2O [cytosol] -> (9Z,12Z,15Z,18Z)-TTA [extracellular] + ADP [cytosol] + H+ [cytosol] + Pi [cytosol]. MAR00419, encoded by ABCA1. Closed in the default model.
- (9Z,12Z,15Z,18Z,21Z)-TPA [extracellular] -> (9Z,12Z,15Z,18Z,21Z)-TPA [cytosol]. MAR00368, encoded by SLC27A6 or FABP3 or SLC27A1 or CD36 or SLC27A3 or FABP2 or FABP1 or FABP7 or FABP5 or SLC27A4 or FABP6 or FABP4 or FABP12 or FABP9.
- (9Z,12Z,15Z,18Z,21Z)-TPA [cytosol] + ATP [cytosol] + H2O [cytosol] -> (9Z,12Z,15Z,18Z,21Z)-TPA [extracellular] + ADP [cytosol] + H+ [cytosol] + Pi [cytosol]. MAR00371, encoded by ABCA1. Closed in the default model.
- 10,13,16,19-docosatetraenoic acid [extracellular] -> 10,13,16,19-docosatetraenoic acid [cytosol]. MAR00388, encoded by SLC27A6 or FABP3 or SLC27A1 or CD36 or SLC27A3 or FABP2 or FABP1 or FABP7 or FABP5 or SLC27A4 or FABP6 or FABP4 or FABP12 or FABP9.
- 10,13,16,19-docosatetraenoic acid [cytosol] + ATP [cytosol] + H2O [cytosol] -> 10,13,16,19-docosatetraenoic acid [extracellular] + ADP [cytosol] + H+ [cytosol] + Pi [cytosol]. MAR00391, encoded by ABCA1. Closed in the default model.
- 10,13,16-docosatriynoic acid [extracellular] -> 10,13,16-docosatriynoic acid [cytosol]. MAR00436, encoded by SLC27A6 or FABP3 or SLC27A1 or CD36 or SLC27A3 or FABP2 or FABP1 or FABP7 or FABP5 or SLC27A4 or FABP6 or FABP4 or FABP12 or FABP9.
- 10,13,16-docosatriynoic acid [cytosol] + ATP [cytosol] + H2O [cytosol] -> 10,13,16-docosatriynoic acid [extracellular] + ADP [cytosol] + H+ [cytosol] + Pi [cytosol]. MAR00439, encoded by ABCA1. Closed in the default model.
- 12,15,18,21-tetracosatetraenoic acid [extracellular] -> 12,15,18,21-tetracosatetraenoic acid [cytosol]. MAR00392, encoded by SLC27A6 or FABP3 or SLC27A1 or CD36 or SLC27A3 or FABP2 or FABP1 or FABP7 or FABP5 or SLC27A4 or FABP6 or FABP4 or FABP12 or FABP9. Closed in the default model.
- 12,15,18,21-tetracosatetraenoic acid [cytosol] + ATP [cytosol] + H2O [cytosol] -> 12,15,18,21-tetracosatetraenoic acid [extracellular] + ADP [cytosol] + H+ [cytosol] + Pi [cytosol]. MAR00395, encoded by ABCA1.
- 13,16,19-docosatrienoic acid [extracellular] -> 13,16,19-docosatrienoic acid [cytosol]. MAR00384, encoded by SLC27A6 or FABP3 or SLC27A1 or CD36 or SLC27A3 or FABP2 or FABP1 or FABP7 or FABP5 or SLC27A4 or FABP6 or FABP4 or FABP12 or FABP9.
- 13,16,19-docosatrienoic acid [cytosol] + ATP [cytosol] + H2O [cytosol] -> 13,16,19-docosatrienoic acid [extracellular] + ADP [cytosol] + H+ [cytosol] + Pi [cytosol]. MAR00387, encoded by ABCA1. Closed in the default model.
- 7-palmitoleic acid [extracellular] -> 7-palmitoleic acid [cytosol]. MAR00232, encoded by SLC27A6 or FABP3 or SLC27A1 or CD36 or SLC27A3 or FABP2 or FABP1 or FABP7 or FABP5 or SLC27A4 or FABP6 or FABP4 or FABP12 or FABP9. Closed in the default model.
- 7-palmitoleic acid [cytosol] + ATP [cytosol] + H2O [cytosol] -> 7-palmitoleic acid [extracellular] + ADP [cytosol] + H+ [cytosol] + Pi [cytosol]. MAR00235, encoded by ABCA1.
- 8,11-eicosadienoic acid [extracellular] -> 8,11-eicosadienoic acid [cytosol]. MAR00300, encoded by SLC27A6 or FABP3 or SLC27A1 or CD36 or SLC27A3 or FABP2 or FABP1 or FABP7 or FABP5 or SLC27A4 or FABP6 or FABP4 or FABP12 or FABP9.
- 8,11-eicosadienoic acid [cytosol] + ATP [cytosol] + H2O [cytosol] -> 8,11-eicosadienoic acid [extracellular] + ADP [cytosol] + H+ [cytosol] + Pi [cytosol]. MAR00303, encoded by ABCA1. Closed in the default model.
- 9-eicosenoic acid [extracellular] -> 9-eicosenoic acid [cytosol]. MAR00296, encoded by SLC27A6 or FABP3 or SLC27A1 or CD36 or SLC27A3 or FABP2 or FABP1 or FABP7 or FABP5 or SLC27A4 or FABP6 or FABP4 or FABP12 or FABP9.
- 9-eicosenoic acid [cytosol] + ATP [cytosol] + H2O [cytosol] -> 9-eicosenoic acid [extracellular] + ADP [cytosol] + H+ [cytosol] + Pi [cytosol]. MAR00299, encoded by ABCA1. Closed in the default model.
- 9-heptadecylenic acid [extracellular] -> 9-heptadecylenic acid [cytosol]. MAR00244, encoded by SLC27A6 or FABP3 or SLC27A1 or CD36 or SLC27A3 or FABP2 or FABP1 or FABP7 or FABP5 or SLC27A4 or FABP6 or FABP4 or FABP12 or FABP9.
- 9-heptadecylenic acid [cytosol] + ATP [cytosol] + H2O [cytosol] -> 9-heptadecylenic acid [extracellular] + ADP [cytosol] + H+ [cytosol] + Pi [cytosol]. MAR00247, encoded by ABCA1. Closed in the default model.
- adrenic acid [extracellular] -> adrenic acid [cytosol]. MAR00412, encoded by SLC27A6 or FABP3 or SLC27A1 or CD36 or SLC27A3 or FABP2 or FABP1 or FABP7 or FABP5 or SLC27A4 or FABP6 or FABP4 or FABP12 or FABP9.
- adrenic acid [cytosol] + ATP [cytosol] + H2O [cytosol] -> ADP [cytosol] + adrenic acid [extracellular] + H+ [cytosol] + Pi [cytosol]. MAR00415, encoded by ABCA1. Closed in the default model.
- adrenic acid [extracellular] + Na+ [extracellular] -> adrenic acid [cytosol] + Na+ [cytosol]. MAR08944 (EC 6.2.1.-), encoded by SLC27A6 or SLC27A1 or SLC27A3 or SLC27A4. Closed in the default model.
- behenic acid [extracellular] -> behenic acid [cytosol]. MAR00312, encoded by SLC27A6 or FABP3 or SLC27A1 or CD36 or SLC27A3 or FABP2 or FABP1 or FABP7 or FABP5 or SLC27A4 or FABP6 or FABP4 or FABP12 or FABP9.
- ATP [cytosol] + behenic acid [cytosol] + H2O [cytosol] -> ADP [cytosol] + behenic acid [extracellular] + H+ [cytosol] + Pi [cytosol]. MAR00317, encoded by ABCA1. Closed in the default model.
- cerotic acid [extracellular] -> cerotic acid [cytosol]. MAR00340, encoded by SLC27A6 or FABP3 or SLC27A1 or CD36 or SLC27A3 or FABP2 or FABP1 or FABP7 or FABP5 or SLC27A4 or FABP6 or FABP4 or FABP12 or FABP9.
- ATP [cytosol] + cerotic acid [cytosol] + H2O [cytosol] -> ADP [cytosol] + cerotic acid [extracellular] + H+ [cytosol] + Pi [cytosol]. MAR00343, encoded by ABCA1. Closed in the default model.
- cis-cetoleic acid [extracellular] -> cis-cetoleic acid [cytosol]. MAR00322, encoded by SLC27A6 or FABP3 or SLC27A1 or CD36 or SLC27A3 or FABP2 or FABP1 or FABP7 or FABP5 or SLC27A4 or FABP6 or FABP4 or FABP12 or FABP9.
- ATP [cytosol] + cis-cetoleic acid [cytosol] + H2O [cytosol] -> ADP [cytosol] + cis-cetoleic acid [extracellular] + H+ [cytosol] + Pi [cytosol]. MAR00325, encoded by ABCA1. Closed in the default model.
- cis-erucic acid [extracellular] -> cis-erucic acid [cytosol]. MAR00318, encoded by SLC27A6 or FABP3 or SLC27A1 or CD36 or SLC27A3 or FABP2 or FABP1 or FABP7 or FABP5 or SLC27A4 or FABP6 or FABP4 or FABP12 or FABP9.
- ATP [cytosol] + cis-erucic acid [cytosol] + H2O [cytosol] -> ADP [cytosol] + cis-erucic acid [extracellular] + H+ [cytosol] + Pi [cytosol]. MAR00321, encoded by ABCA1. Closed in the default model.
- cis-gondoic acid [extracellular] -> cis-gondoic acid [cytosol]. MAR00292, encoded by SLC27A6 or FABP3 or SLC27A1 or CD36 or SLC27A3 or FABP2 or FABP1 or FABP7 or FABP5 or SLC27A4 or FABP6 or FABP4 or FABP12 or FABP9.
- ATP [cytosol] + cis-gondoic acid [cytosol] + H2O [cytosol] -> ADP [cytosol] + cis-gondoic acid [extracellular] + H+ [cytosol] + Pi [cytosol]. MAR00295, encoded by ABCA1. Closed in the default model.
- ATP [cytosol] + cis-gondoic acid [extracellular] + H2O [cytosol] -> ADP [cytosol] + cis-gondoic acid [cytosol] + H+ [cytosol] + Pi [cytosol]. Transport of 11-Cis-Eicosenoate, Active, encoded by SLC27A5 or SLC27A6 or SLC27A1 or SLC27A2 or SLC27A3 or SLC27A4. PMID 16868315, 17901542, 16357361, 17495600. Closed in the default model.
- cis-vaccenic acid [extracellular] -> cis-vaccenic acid [cytosol]. MAR00258, encoded by SLC27A6 or FABP3 or SLC27A1 or CD36 or SLC27A3 or FABP2 or FABP1 or FABP7 or FABP5 or SLC27A4 or FABP6 or FABP4 or FABP12 or FABP9.
- ATP [cytosol] + cis-vaccenic acid [cytosol] + H2O [cytosol] -> ADP [cytosol] + cis-vaccenic acid [extracellular] + H+ [cytosol] + Pi [cytosol]. MAR00261, encoded by ABCA1. Closed in the default model.
- DHA [extracellular] -> DHA [cytosol]. MAR00376, encoded by SLC27A6 or FABP3 or SLC27A1 or CD36 or SLC27A3 or FABP2 or FABP1 or FABP7 or FABP5 or SLC27A4 or FABP6 or FABP4 or FABP12 or FABP9.
- ATP [cytosol] + DHA [cytosol] + H2O [cytosol] -> ADP [cytosol] + DHA [extracellular] + H+ [cytosol] + Pi [cytosol]. MAR00379, encoded by ABCA1. Closed in the default model.
- DHA [extracellular] + Na+ [extracellular] -> DHA [cytosol] + Na+ [cytosol]. MAR08945 (EC 6.2.1.-), encoded by SLC27A6 or SLC27A1 or SLC27A3 or SLC27A4. Closed in the default model.
- DPA [extracellular] -> DPA [cytosol]. MAR00364, encoded by SLC27A6 or FABP3 or SLC27A1 or CD36 or SLC27A3 or FABP2 or FABP1 or FABP7 or FABP5 or SLC27A4 or FABP6 or FABP4 or FABP12 or FABP9.
- ATP [cytosol] + DPA [cytosol] + H2O [cytosol] -> ADP [cytosol] + DPA [extracellular] + H+ [cytosol] + Pi [cytosol]. MAR00367, encoded by ABCA1. Closed in the default model.
- eicosanoate [extracellular] -> eicosanoate [cytosol]. MAR00282, encoded by SLC27A6 or FABP3 or SLC27A1 or CD36 or SLC27A3 or FABP2 or FABP1 or FABP7 or FABP5 or SLC27A4 or FABP6 or FABP4 or FABP12 or FABP9.
- ATP [cytosol] + eicosanoate [cytosol] + H2O [cytosol] -> ADP [cytosol] + eicosanoate [extracellular] + H+ [cytosol] + Pi [cytosol]. MAR00287, encoded by ABCA1. Closed in the default model.
- eicosanoate [extracellular] + Na+ [extracellular] -> eicosanoate [cytosol] + Na+ [cytosol]. MAR08942 (EC 6.2.1.-), encoded by SLC27A6 or SLC27A1 or SLC27A3 or SLC27A4. Closed in the default model.
- ATP [cytosol] + CoA [cytosol] + eicosanoate [extracellular] -> AMP [cytosol] + eicosanoyl-CoA [cytosol] + PPi [cytosol]. Uptake of Arachidate, no gene assigned. PMID 10518211, 20086080, 12856180, 26635907. Closed in the default model.
- eicosanoyl-CoA [cytosol] <-> eicosanoyl-CoA [peroxisome]. Fatty Acid Intracellular Transport, no gene assigned.
- elaidate [extracellular] -> elaidate [cytosol]. MAR00266, encoded by SLC27A6 or FABP3 or SLC27A1 or CD36 or SLC27A3 or FABP2 or FABP1 or FABP7 or FABP5 or SLC27A4 or FABP6 or FABP4 or FABP12 or FABP9. PMID 12856180, 12883891, 11023036, 1554704, 18021224, 4553030, 793184, 8725559, 8781017, 12739169.
- ATP [cytosol] + elaidate [cytosol] + H2O [cytosol] -> ADP [cytosol] + elaidate [extracellular] + H+ [cytosol] + Pi [cytosol]. MAR00269, encoded by ABCA1. PMID 16858612. Closed in the default model.
- EPA [extracellular] -> EPA [cytosol]. MAR00360, encoded by SLC27A6 or FABP3 or SLC27A1 or CD36 or SLC27A3 or FABP2 or FABP1 or FABP7 or FABP5 or SLC27A4 or FABP6 or FABP4 or FABP12 or FABP9.
- ATP [cytosol] + EPA [cytosol] + H2O [cytosol] -> ADP [cytosol] + EPA [extracellular] + H+ [cytosol] + Pi [cytosol]. MAR00363, encoded by ABCA1. Closed in the default model.
- EPA [cytosol] <-> EPA [peroxisome]. MAR02575, no gene assigned.
- EPA [cytosol] <-> EPA [nucleus]. MAR02564, no gene assigned.
- EPA + H+ + NADPH + O2 -> (18R)-HEPE + H2O + NADP+ in the cytosol. MAR02585 (EC 1.14.99.1), encoded by PTGS2 or PTGS1.
- (18R)-HEPE [cytosol] + ATP [cytosol] + H2O [cytosol] -> ADP [cytosol] + H+ [cytosol] + Pi [cytosol] + (18R)-HEPE [extracellular]. Transport (ATP-Dependent) into Extracellular Space (EC 3.6.3.44), encoded by ABCC1 or ABCC4. PMID 18353444, 23945567.
- EPA [cytosol] -> EPA [endoplasmic reticulum]. MAR02569, no gene assigned. Closed in the default model.
- henicosanoic acid [extracellular] -> henicosanoic acid [cytosol]. MAR00308, encoded by SLC27A6 or FABP3 or SLC27A1 or CD36 or SLC27A3 or FABP2 or FABP1 or FABP7 or FABP5 or SLC27A4 or FABP6 or FABP4 or FABP12 or FABP9.
- ATP [cytosol] + H2O [cytosol] + henicosanoic acid [cytosol] -> ADP [cytosol] + H+ [cytosol] + henicosanoic acid [extracellular] + Pi [cytosol]. MAR00311, encoded by ABCA1. Closed in the default model.
- lauric acid [extracellular] -> lauric acid [cytosol]. MAR00187, encoded by SLC27A6 or FABP3 or SLC27A1 or CD36 or SLC27A3 or FABP2 or FABP1 or FABP7 or FABP5 or SLC27A4 or FABP6 or FABP4 or FABP12 or FABP9. PMID 12856180, 12883891, 11023036, 1554704, 18021224, 4553030, 793184, 8725559, 8781017, 12739169. Closed in the default model.
- ATP [cytosol] + H2O [cytosol] + lauric acid [cytosol] -> ADP [cytosol] + H+ [cytosol] + lauric acid [extracellular] + Pi [cytosol]. MAR00190, encoded by CA12 or CA2 or CA9 or CA14 or CA6 or CA1 or NAE1 or CA3 or ABCA1 or AP1G1 or CA4 or CA7 or CA5B or CA5A or CA8 or CA13. PMID 16858612.
- lignocerate [extracellular] -> lignocerate [cytosol]. MAR00330, encoded by SLC27A6 or FABP3 or SLC27A1 or CD36 or SLC27A3 or FABP2 or FABP1 or FABP7 or FABP5 or SLC27A4 or FABP6 or FABP4 or FABP12 or FABP9. PMID 12856180, 12883891, 11023036, 1554704, 18021224, 4553030, 793184, 8725559, 8781017, 12739169. Closed in the default model.
- ATP [cytosol] + H2O [cytosol] + lignocerate [cytosol] -> ADP [cytosol] + H+ [cytosol] + lignocerate [extracellular] + Pi [cytosol]. MAR00335, encoded by ABCA1. PMID 16858612.
- lignocerate [extracellular] + Na+ [extracellular] -> lignocerate [cytosol] + Na+ [cytosol]. MAR08946 (EC 6.2.1.-), encoded by SLC27A6 or SLC27A1 or SLC27A3 or SLC27A4. Closed in the default model.
- ATP [cytosol] + CoA [cytosol] + lignocerate [extracellular] -> AMP [cytosol] + PPi [cytosol] + tetracosanoyl-CoA [cytosol]. Lignocerate Transport by FATP, encoded by SLC27A1 or SLC27A2.
- tetracosanoyl-CoA [cytosol] <-> tetracosanoyl-CoA [peroxisome]. MAR03019, encoded by ABCD1.
- ATP [cytosol] + H2O [cytosol] + tetracosanoyl-CoA [cytosol] -> ADP [cytosol] + H+ [cytosol] + Pi [cytosol] + tetracosanoyl-CoA [peroxisome]. Transport of Lignocericyl Coenzyme A from Cytosol to Peroxisome., encoded by ABCD1 and ABCD2. PMID 17039367, 11248239, 18854420. Closed in the default model.
- linoleate [extracellular] -> linoleate [cytosol]. MAR00396, encoded by SLC27A6 or FABP3 or SLC27A1 or CD36 or SLC27A3 or FABP2 or FABP1 or FABP7 or FABP5 or SLC27A4 or FABP6 or FABP4 or FABP12 or FABP9. PMID 12883891, 12856180, 11023036, 1554704, 18021224, 4553030, 793184, 8725559, 8781017, 12739169. Closed in the default model.
- ATP [cytosol] + H2O [cytosol] + linoleate [cytosol] -> ADP [cytosol] + H+ [cytosol] + linoleate [extracellular] + Pi [cytosol]. MAR00399, encoded by ABCA1. PMID 16858612. Closed in the default model.
- ATP [cytosol] + CoA [cytosol] + linoleate [extracellular] -> AMP [cytosol] + linoleoyl-CoA [cytosol] + PPi [cytosol]. Uptake of Linoleic Acid, encoded by SLC27A4. PMID 10518211, 20086080, 12856180, 26635907.
- ATP [cytosol] + H2O [cytosol] + linoleoyl-CoA [cytosol] -> ADP [cytosol] + H+ [cytosol] + linoleoyl-CoA [peroxisome] + Pi [cytosol]. MAR03013, encoded by IDH3G or PDZD4 or ABCD1 or SLC6A8 or PNCK or DUSP9 or SSR4 or SRPK3 or BCAP31 or PLXNB3 or L1CAM. PMID 18619829.
- linoleoyl-CoA [cytosol] -> linoleoyl-CoA [endoplasmic reticulum]. Transport Reaction (EC 2.3.1.15), no gene assigned. PMID 17466261. Closed in the default model.
- margaric acid [extracellular] -> margaric acid [cytosol]. MAR00236, encoded by SLC27A6 or FABP3 or SLC27A1 or CD36 or SLC27A3 or FABP2 or FABP1 or FABP7 or FABP5 or SLC27A4 or FABP6 or FABP4 or FABP12 or FABP9.
- ATP [cytosol] + H2O [cytosol] + margaric acid [cytosol] -> ADP [cytosol] + H+ [cytosol] + margaric acid [extracellular] + Pi [cytosol]. MAR00239, encoded by ABCA1. Closed in the default model.
- mead acid [extracellular] -> mead acid [cytosol]. MAR00304, encoded by SLC27A6 or FABP3 or SLC27A1 or CD36 or SLC27A3 or FABP2 or FABP1 or FABP7 or FABP5 or SLC27A4 or FABP6 or FABP4 or FABP12 or FABP9.
- ATP [cytosol] + H2O [cytosol] + mead acid [cytosol] -> ADP [cytosol] + H+ [cytosol] + mead acid [extracellular] + Pi [cytosol]. MAR00307, encoded by ABCA1. Closed in the default model.
- myristic acid [extracellular] -> myristic acid [cytosol]. MAR00195, encoded by SLC27A6 or FABP3 or SLC27A1 or CD36 or SLC27A3 or FABP2 or FABP1 or FABP7 or FABP5 or SLC27A4 or FABP6 or FABP4 or FABP12 or FABP9. PMID 12856180, 12883891, 11023036, 1554704, 18021224, 4553030, 793184, 8725559, 8781017, 12739169.
- ATP [cytosol] + H2O [cytosol] + myristic acid [cytosol] -> ADP [cytosol] + H+ [cytosol] + myristic acid [extracellular] + Pi [cytosol]. MAR00198, encoded by ABCA1. PMID 16858612. Closed in the default model.
- ATP [cytosol] + CoA [cytosol] + myristic acid [extracellular] -> AMP [cytosol] + myristoyl-CoA [cytosol] + PPi [cytosol]. Uptake of Hexadecanoate, no gene assigned. PMID 10518211, 20086080, 12856180, 26635907. Closed in the default model.
- SMCFA-blood-pool -> 0.125 butyrate + 0.125 decanoic acid + 0.125 heptylic acid + 0.125 hexanoic acid + 0.125 nonanoic acid + 0.125 octanoic acid + 0.125 undecylic acid + 0.125 valeric acid in the extracellular. MAR00017, no gene assigned. Closed in the default model.
- decanoic acid [extracellular] <-> decanoic acid [cytosol]. MAR00179, encoded by SLC27A6 or FABP3 or SLC27A1 or CD36 or SLC27A3 or FABP2 or FABP1 or FABP7 or FABP5 or SLC27A4 or FABP6 or FABP4 or FABP12 or FABP9. PMID 12856180, 12883891, 11023036, 1554704, 18021224, 4553030, 793184, 8725559, 8781017, 12739169.
- ATP [cytosol] + decanoic acid [cytosol] + H2O [cytosol] -> ADP [cytosol] + decanoic acid [extracellular] + H+ [cytosol] + Pi [cytosol]. ATP-Binding Cassette (ABC) Tcdb:3.A.1.211.1 (EC 1.3.1.27), encoded by ABCA1. PMID 16858612. Closed in the default model.
- heptylic acid [extracellular] -> heptylic acid [cytosol]. MAR00170, encoded by SLC27A6 or FABP3 or SLC27A1 or CD36 or SLC27A3 or FABP2 or FABP1 or FABP7 or FABP5 or SLC27A4 or FABP6 or FABP4 or FABP12 or FABP9. Closed in the default model.
- hexanoic acid [extracellular] <-> hexanoic acid [cytosol]. MAR00167, encoded by SLC27A6 or FABP3 or SLC27A1 or CD36 or SLC27A3 or FABP2 or FABP1 or FABP7 or FABP5 or SLC27A4 or FABP6 or FABP4 or FABP12 or FABP9.
- nonanoic acid [extracellular] <-> nonanoic acid [cytosol]. MAR00176, encoded by SLC27A6 or FABP3 or SLC27A1 or CD36 or SLC27A3 or FABP2 or FABP1 or FABP7 or FABP5 or SLC27A4 or FABP6 or FABP4 or FABP12 or FABP9.
- octanoic acid [extracellular] <-> octanoic acid [cytosol]. MAR00173, encoded by SLC27A6 or FABP3 or SLC27A1 or CD36 or SLC27A3 or FABP2 or FABP1 or FABP7 or FABP5 or SLC27A4 or FABP6 or FABP4 or FABP12 or FABP9.
- undecylic acid [extracellular] -> undecylic acid [cytosol]. MAR00183, encoded by SLC27A6 or FABP3 or SLC27A1 or CD36 or SLC27A3 or FABP2 or FABP1 or FABP7 or FABP5 or SLC27A4 or FABP6 or FABP4 or FABP12 or FABP9. Closed in the default model.
- valeric acid [extracellular] <-> valeric acid [cytosol]. MAR00164, encoded by SLC27A6 or FABP3 or SLC27A1 or CD36 or SLC27A3 or FABP2 or FABP1 or FABP7 or FABP5 or SLC27A4 or FABP6 or FABP4 or FABP12 or FABP9.
- phytanic acid [extracellular] -> phytanic acid [cytosol]. MAR00440, no gene assigned.
- phytanic acid [cytosol] -> phytanic acid [peroxisome]. MAR03478, no gene assigned.
- ATP [cytosol] + bile-PC pool [cytosol] + H2O [cytosol] -> ADP [cytosol] + bile-PC pool [extracellular] + H+ [cytosol] + Pi [cytosol]. MAR00470, encoded by ABCB4. PMID 12663868, 16622704, 17404808.
- glucosylceramide pool [cytosol] <-> glucosylceramide pool [extracellular]. MAR00770, encoded by GLTP.
- ATP [Golgi apparatus] + glucosylceramide pool [extracellular] + H2O [Golgi apparatus] -> ADP [Golgi apparatus] + glucosylceramide pool [Golgi apparatus] + H+ [Golgi apparatus] + Pi [Golgi apparatus]. Endocytosis of Glucosylceramide, no gene assigned. Closed in the default model.
- glucosylceramide pool [cytosol] <-> glucosylceramide pool [Golgi apparatus]. MAR08146, encoded by CERT1.
- glucosylceramide pool [Golgi apparatus] -> glucosylceramide pool [extracellular]. Vesicle Transport of Glucosylceramide from Golgi to Extracellular, no gene assigned.
- ATP [lysosome] + glucosylceramide pool [extracellular] + H2O [lysosome] -> ADP [lysosome] + glucosylceramide pool [lysosome] + H+ [lysosome] + Pi [lysosome]. Endocytosis of Glucosylceramide, no gene assigned. Closed in the default model.
- glucosylceramide pool [cytosol] <-> glucosylceramide pool [lysosome]. MAR00769, no gene assigned.
- sphingosine-1-phosphate [cytosol] -> sphingosine-1-phosphate [extracellular]. MAR00782, no gene assigned. Closed in the default model.
- D-lactate [extracellular] + H+ [extracellular] -> D-lactate [cytosol] + H+ [cytosol]. MAR03858, encoded by SLC16A8 or SLC16A6 or SLC16A7 or SLC16A3 or SLC16A1 or SLC16A4 or SLC16A5.
- D-lactate [cytosol] + H+ [cytosol] <-> D-lactate [mitochondria] + H+ [mitochondria]. MAR08513, encoded by SLC16A1.
- O2- [cytosol] -> O2- [extracellular]. MAR03959, no gene assigned. Closed in the default model.
- ATP + H2O -> ADP + H+ + Pi in the cytosol. MAR03964, no gene assigned. Closed in the default model.
- pyridoxal [cytosol] <-> pyridoxal [extracellular]. MAR04062, no gene assigned. PMID 14977409, 4469603.
- pyridoxal-phosphate [cytosol] <-> pyridoxal-phosphate [extracellular]. MAR04063, no gene assigned. PMID 14977409.
- xanthurenate [cytosol] <-> xanthurenate [extracellular]. MAR04249, no gene assigned. PMID 18124509, 6027578.
- methylimidazoleacetic acid [cytosol] <-> methylimidazoleacetic acid [extracellular]. MAR04432, no gene assigned.
- adenine [cytosol] <-> adenine [extracellular]. MAR04847, encoded by SLC29A2. PMID 12838422, 168203, 3728675, 8438778, 12006583, 14747464, 16595656, 17187757, 17279066, 6778226, 7479738, 7419607, 1260500.
- hypoxanthine [cytosol] <-> hypoxanthine [extracellular]. MAR04848, encoded by SLC29A2. PMID 12838422, 168203, 3728675, 8438778, 12006583, 14747464, 16595656, 17187757, 17279066, 6778226, 7479738, 7419607, 1260500.
- NH3 [cytosol] -> NH3 [extracellular]. MAR04873, encoded by RHAG. PMID 3888072. Closed in the default model.
- uracil [cytosol] <-> uracil [extracellular]. MAR04882, encoded by SLC29A2. PMID 12838422, 168203, 3728675, 8438778, 12006583, 14747464, 16595656, 17187757, 17279066, 6778226, 7479738, 7419607, 1260500.
- H2O [cytosol] -> H2O [extracellular]. MAR04885, encoded by AQP6 or SLC5A1 or AQP8 or AQP10 or AQP5 or AQP7 or AQP3 or AQP2 or AQP4 or AQP1 or AQP7B. PMID 3888072, 4684694. Closed in the default model.
- O2 [cytosol] <-> O2 [extracellular]. MAR04896, no gene assigned.
- 3 Na+ [extracellular] + Pi [extracellular] -> 3 Na+ [cytosol] + Pi [cytosol]. MAR04910, encoded by SLC17A2 or SLC17A3 or SLC17A1 or SLC34A1 or SLC17A4 or SLC34A2. PMID 12750889, 12759754, 12806205, 12811560. Closed in the default model.
- 3 Na+ [extracellular] + 2 Pi [extracellular] -> 3 Na+ [cytosol] + 2 Pi [cytosol]. MAR04911, encoded by SLC20A1 or SLC20A2.
- 2 Na+ [extracellular] + Pi [extracellular] -> 2 Na+ [cytosol] + Pi [cytosol]. MAR04912, encoded by SLC20A1 or SLC20A2 or SLC34A3.
- CO2 [cytosol] <-> CO2 [extracellular]. MAR04919, no gene assigned. PMID 3888072, 911815.
- 3 Na+ [extracellular] + succinate [extracellular] -> 3 Na+ [cytosol] + succinate [cytosol]. MAR04938, encoded by SLC13A3. PMID 12739168, 12915942.
- 2 Na+ [extracellular] + succinate [extracellular] -> 2 Na+ [cytosol] + succinate [cytosol]. MAR04939, encoded by SLC13A2. Closed in the default model.
- UTP [cytosol] <-> UTP [extracellular]. MAR04947, no gene assigned. PMID 179827, 9305892.
- acetaldehyde [cytosol] <-> acetaldehyde [extracellular]. MAR04948, no gene assigned.
- urea [cytosol] <-> urea [extracellular]. MAR04949, encoded by AQP9 or SLC14A2 or SLC14A1. PMID 10505683, 10747366, 11546670, 12571750, 12856182, 8514890, 9124577.
- nicotinamide [cytosol] <-> nicotinamide [extracellular]. MAR04969, no gene assigned. PMID 17928533.
- thymine [cytosol] -> thymine [extracellular]. MAR04980, encoded by SLC29A2. PMID 12838422, 168203, 3728675, 8438778, 12006583, 14747464, 16595656, 17187757, 17279066, 6778226, 7479738, 7419607, 1260500. Closed in the default model.
- guanine [cytosol] -> guanine [extracellular]. MAR04985, encoded by SLC29A2. PMID 12838422, 168203, 3728675, 8438778, 12006583, 14747464, 16595656, 17187757, 17279066, 6778226, 7479738, 7419607, 1260500. Closed in the default model.
- H2S [cytosol] <-> H2S [extracellular]. MAR04990, no gene assigned.
- pyridoxine [cytosol] <-> pyridoxine [extracellular]. MAR04993, no gene assigned. PMID 14977409.
- spermidine [cytosol] <-> spermidine [extracellular]. MAR04994, encoded by SLC22A1. PMID 1526979.
- glucosamine [extracellular] -> glucosamine [cytosol]. MAR04996, encoded by SLC2A1 or SLC2A2 or SLC2A4. PMID 12750891.
- ethanol [cytosol] <-> ethanol [extracellular]. MAR05000, no gene assigned.
- ribitol [cytosol] <-> ribitol [extracellular]. MAR05002, no gene assigned. PMID 15234337.
- bilirubin [extracellular] + Na+ [extracellular] -> bilirubin [cytosol] + Na+ [cytosol]. MAR05005, encoded by CP. PMID 11023036, 1554704, 18021224, 4553030, 8725559.
- NO [cytosol] <-> NO [extracellular]. MAR05009, no gene assigned.
- pyridoxamine [cytosol] <-> pyridoxamine [extracellular]. MAR05010, no gene assigned. PMID 14977409.
- methylglyoxal [cytosol] <-> methylglyoxal [extracellular]. MAR05011, no gene assigned.
- D-3-amino-isobutanoate [cytosol] -> D-3-amino-isobutanoate [extracellular]. MAR05020, no gene assigned.
- NH4+ [cytosol] -> NH4+ [extracellular]. MAR05023, encoded by RHAG. Closed in the default model.
- albumin [cytosol] -> albumin [extracellular]. MAR05198, no gene assigned. PMID 15843442, 2396980, 3578517, 9160046. Closed in the default model.
- albumin [extracellular] -> albumin [lysosome]. MAR05197, no gene assigned. PMID 15843442, 2396980, 3578517, 9160046. Closed in the default model.
- antichymotrypsin [cytosol] -> antichymotrypsin [extracellular]. MAR05200, no gene assigned. Closed in the default model.
- antichymotrypsin [extracellular] -> antichymotrypsin [lysosome]. MAR05199, no gene assigned. Closed in the default model.
- antitrypsin [cytosol] -> antitrypsin [extracellular]. MAR05202, no gene assigned. PMID 12023832, 15843442, 2396980, 3578517, 7544533, 9160046. Closed in the default model.
- antitrypsin [extracellular] -> antitrypsin [lysosome]. MAR05201, no gene assigned. PMID 12023832, 15843442, 2396980, 3578517, 7544533, 9160046. Closed in the default model.
- apoA1 [cytosol] <-> apoA1 [extracellular]. MAR05206, no gene assigned. PMID 15976321, 16680030.
- apoA1 [extracellular] -> apoA1 [lysosome]. MAR05204, no gene assigned. PMID 12006608. Closed in the default model.
- fibrinogen [cytosol] -> fibrinogen [extracellular]. MAR05213, no gene assigned. PMID 10766195, 11460506, 18676163, 2695254. Closed in the default model.
- fibrinogen [extracellular] -> fibrinogen [lysosome]. MAR05212, no gene assigned. PMID 10766195, 11460506, 18676163, 2695254. Closed in the default model.
- haptoglobin [cytosol] -> haptoglobin [extracellular]. MAR05215, no gene assigned. Closed in the default model.
- haptoglobin [extracellular] -> haptoglobin [lysosome]. MAR05214, no gene assigned. Closed in the default model.
- plasminogen [cytosol] -> plasminogen [extracellular]. MAR05216, no gene assigned. Closed in the default model.
- plasminogen [extracellular] -> plasminogen [lysosome]. MAR05217, no gene assigned. Closed in the default model.
- prothrombin [cytosol] -> prothrombin [extracellular]. MAR05219, no gene assigned. Closed in the default model.
- prothrombin [extracellular] -> prothrombin [lysosome]. MAR05218, no gene assigned. Closed in the default model.
- MAM00186c [cytosol] <-> MAM00186s [extracellular]. MAR05221, no gene assigned.
- MAM00186s [extracellular] -> MAM00186l [lysosome]. MAR05220, no gene assigned. Closed in the default model.
- LPL [cytosol] -> LPL [extracellular]. MAR05231, no gene assigned. Closed in the default model.
- HDL remnant [extracellular] -> HDL remnant [lysosome]. MAR05232, no gene assigned. Closed in the default model.
- HDL [endoplasmic reticulum] -> HDL [extracellular]. MAR05236, no gene assigned.
- LDL remnant [extracellular] -> LDL remnant [lysosome]. MAR05237, no gene assigned.
- LDL [endoplasmic reticulum] -> LDL [extracellular]. MAR05240, no gene assigned. Closed in the default model.
- chylomicron remnant [extracellular] -> chylomicron remnant [lysosome]. MAR05246, encoded by LDLR.
- ATP [cytosol] + H2O [cytosol] + K+ [extracellular] + Na+ [cytosol] -> ADP [cytosol] + H+ [cytosol] + K+ [cytosol] + Na+ [extracellular] + Pi [cytosol]. MAR05295 (EC 3.6.3.9), encoded by (ATP1B4 and FXYD2 and ATP1A1) or (ATP1A2 and ATP1B2 and FXYD2) or (ATP1A2 and ATP1B3 and FXYD2) or (ATP1B4 and ATP1A3 and FXYD2) or (ATP1A3 and FXYD2 and ATP1B1) or (ATP1A3 and ATP1B2 and FXYD2) or (ATP1B3 and ATP1A3 and FXYD2) or (ATP1B4 and ATP1A4 and FXYD2) or (ATP1A4 and FXYD2 and ATP1B1) or (ATP1B2 and ATP1A4 and FXYD2) or (ATP1B3 and ATP1A4 and FXYD2) or (FXYD2 and ATP1B1 and ATP1A1) or (ATP1B2 and FXYD2 and ATP1A1) or (ATP1B3 and FXYD2 and ATP1A1) or (ATP1A2 and ATP1B4 and FXYD2) or (ATP1A2 and FXYD2 and ATP1B1). PMID 2835623, 6258180. Closed in the default model.
- methanol [cytosol] <-> methanol [extracellular]. MAR05296, no gene assigned.
- ATP [cytosol] <-> ATP [extracellular]. MAR05303, no gene assigned. PMID 10913128, 11147574, 11557556, 12269403, 14613890, 15210701, 15958381, 17124168, 179827, 18697206, 3031070, 3244197, 9305892.
- H+ [extracellular] + Pi [extracellular] -> H+ [cytosol] + Pi [cytosol]. MAR05413, encoded by SLC20A1 or SLC20A2.
- ATP [cytosol] + H2O [cytosol] + 2 K+ [extracellular] + 3 Na+ [cytosol] -> ADP [cytosol] + H+ [cytosol] + 2 K+ [cytosol] + 3 Na+ [extracellular] + Pi [cytosol]. MAR05429, encoded by (ATP1B4 and FXYD2 and ATP1A1) or (ATP1A2 and ATP1B2 and FXYD2) or (ATP1A2 and ATP1B3 and FXYD2) or (ATP1B4 and ATP1A3 and FXYD2) or (ATP1A3 and FXYD2 and ATP1B1) or (ATP1A3 and ATP1B2 and FXYD2) or (ATP1B3 and ATP1A3 and FXYD2) or (ATP1B4 and ATP1A4 and FXYD2) or (ATP1A4 and FXYD2 and ATP1B1) or (ATP1B2 and ATP1A4 and FXYD2) or (ATP1B3 and ATP1A4 and FXYD2) or (FXYD2 and ATP1B1 and ATP1A1) or (ATP1B2 and FXYD2 and ATP1A1) or (ATP1B3 and FXYD2 and ATP1A1) or (ATP1A2 and ATP1B4 and FXYD2) or (ATP1A2 and FXYD2 and ATP1B1). Closed in the default model.
- H+ [cytosol] + Na+ [extracellular] -> H+ [extracellular] + Na+ [cytosol]. MAR05430, encoded by SLC9A3 or SLC9A1 or SLC9A2 or SLC9A5 or SLC9A4 or SLC9A9. Closed in the default model.
- K+ [cytosol] -> K+ [extracellular]. MAR05433, encoded by (ABCC8 and KCNJ8) or (ABCC9 and KCNJ8) or (ABCC8 and KCNJ11) or (ABCC9 and KCNJ11). Closed in the default model.
- 2 Na+ [extracellular] + taurolithocholate [extracellular] -> 2 Na+ [cytosol] + taurolithocholate [cytosol]. MAR05435, encoded by SLC10A1 or SLC10A2. PMID 11076396, 11819755, 17404808, 6384004. Closed in the default model.
- glycolithocholate [extracellular] + 2 Na+ [extracellular] -> glycolithocholate [cytosol] + 2 Na+ [cytosol]. MAR05436, encoded by SLC10A1 or SLC10A2. PMID 11076396, 11819755, 17404808, 6384004.
- 2 Na+ [extracellular] + tauroursodeoxycholate [extracellular] -> 2 Na+ [cytosol] + tauroursodeoxycholate [cytosol]. MAR05437, encoded by SLC10A1 or SLC10A2. PMID 11076396, 11819755, 17404808, 6384004. Closed in the default model.
- glycoursodeoxycholate [extracellular] + 2 Na+ [extracellular] -> glycoursodeoxycholate [cytosol] + 2 Na+ [cytosol]. MAR05438, encoded by SLC10A1 or SLC10A2. PMID 11076396, 11819755, 17404808, 6384004. Closed in the default model.
- bilirubin [extracellular] -> bilirubin [cytosol]. MAR05440, no gene assigned. PMID 12883891, 12856180, 11023036, 1554704, 18021224, 4553030, 793184, 8725559, 8781017, 12739169. Closed in the default model.
- citrate [extracellular] + H+ [extracellular] -> citrate [cytosol] + H+ [cytosol]. MAR05993, no gene assigned. Closed in the default model.
- citrate [extracellular] + Na+ [extracellular] -> citrate [cytosol] + Na+ [cytosol]. MAR05994, encoded by SLC13A2 or SLC13A5. Closed in the default model.
- citrate [extracellular] + 2 Na+ [extracellular] -> citrate [cytosol] + 2 Na+ [cytosol]. MAR05995, encoded by SLC13A2. Closed in the default model.
- citrate [extracellular] + 3 Na+ [extracellular] -> citrate [cytosol] + 3 Na+ [cytosol]. MAR05996, encoded by SLC7A6 or SLC13A3. PMID 12739168, 12915942. Closed in the default model.
- citrate [extracellular] + 4 Na+ [extracellular] -> citrate [cytosol] + 4 Na+ [cytosol]. MAR05997, encoded by SLC13A5. PMID 12915942.
- Na+ [extracellular] + Pi [extracellular] -> Na+ [cytosol] + Pi [cytosol]. MAR06057, encoded by SLC17A1. PMID 12811560. Closed in the default model.